One subsystem of AGORA2 Enterococcus faecalis RM4679, a genome-scale metabolic model of Enterococcus faecalis RM4679, version 2.01: 4 reactions and 4 genes.

1. Adenine Phosphoribosyltransferase, EC 2.4.2.7, 2.4.2.8
   Adenine + 5-Phospho-alpha-D-ribose 1-diphosphate → AMP + Diphosphate  (cytosol)
   Genes: UCO_RS12845

2. Guanine Phosphoribosyltransferase, EC 2.4.2.22, 2.4.2.7, 2.4.2.8
   Guanine + 5-Phospho-alpha-D-ribose 1-diphosphate → GMP + Diphosphate  (cytosol)
   Genes: UCO_RS05400

3. Hypoxanthine Phosphoribosyltransferase (Hypoxanthine), EC 2.4.2.8
   Hypoxanthine + 5-Phospho-alpha-D-ribose 1-diphosphate → IMP + Diphosphate  (cytosol)
   Genes: UCO_RS05400

4. uracil phosphoribosyltransferase, EC 2.4.2.9
   5-Phospho-alpha-D-ribose 1-diphosphate + uracil → Diphosphate + UMP  (cytosol)
   Genes: UCO_RS13005 and (UCO_RS16140 or UCO_RS13005)

Subsystem: Nucleotide salvage pathway